Lactobacillus_SEED_model (SizheQiu/LbPtEPS): Exchange and demand reactions
Organism: an organism or community that the file does not name
95 reactions.

Boundary reactions, extracellular_0, both ways: H+; L-methionine R-oxide; Pb; Glycine; Salicin; Cd2+; GLUM; D-Fructose; Glycerol-3-phosphate; H2O; L-Glutamate; Na+; Cu2+; L-Arabinose; D-Mannitol; GLCN; NH3; hexanesulfonate; Maltose; Nicotinamide ribonucleotide; Glycerol; L-Methionine; Choline sulfate; Zn2+; Choline; Sucrose; ethanesulfonate; Dulcose; Taurine; D-Serine; L-Serine; Xylose; Ferrichrome; D-Methionine; N-Acetyl-D-glucosamine; Butyro-betaine; Ursin; XAN; Allantoin; Riboflavin; Sorbitol; D-Alanine; Galactose; L-Malate; 2-Oxoglutarate; Cytosine; Mg; D-Mannose; Thiamin; L-Lactate; Isethionate; butanesulfonate; L-Lysine; BET; fe3; Mn2+; Co2+; ARSENOBETAINE; L-Methionine S-oxide; Hg2+; Nitrate; L-Cysteate; D-Glucose; MOPS; TRHL; D-Ribose; HYXN; crotonobetaine; Sulfoacetate; BIOT; O2; methanesulfonate; Uracil; L-Glutamine; K+; CELB; CO2; Ca2+; Gly-Tyr; L-Phenylalanine; Sulfate; Cl-; H2S2O3; Folate; Gly-Leu; L-Valine; CoA; Heme; Menaquinone 7; Spermidine; L-Isoleucine; ocdca.
Boundary reactions, cytosol_0, both ways: 4-5-dihydroxy-2-3-pentanedione; glycogen(n-1); Biomass.